# Degradation of aromatic compounds - Dyadobacter sandarakinus
KEGG pathway dsn01220
Organism: Dyadobacter sandarakinus (Prokaryotes > Bacteria > Bacteroidota > Dyadobacter)
Derived from the reference map by orthology, which does not show that the pathway is active here.
Only part of this genome's gene assignments is listed here.
Class: Pathway map

[Reactions]
Catechol => 2-Hydroxymuconate semialdehyde. Catechol + Oxygen <=> 2-Hydroxymuconate semialdehyde (R00816, EC 1.13.11.2). Catalysed by catechol 2,3-dioxygenase: HWI92_01460.
4-Methylcatechol => 2-Hydroxy-5-methyl-cis,cis-muconic semialdehyde. 4-Methylcatechol + Oxygen <=> 2-Hydroxy-5-methyl-cis,cis-muconic semialdehyde (R05295, EC 1.13.11.2). Catalysed by catechol 2,3-dioxygenase: HWI92_01460.
2-Carboxy-2,5-dihydro-5-oxofuran-2-acetate => 2-Oxo-2,3-dihydrofuran-5-acetate. 2-Carboxy-2,5-dihydro-5-oxofuran-2-acetate <=> 2-Oxo-2,3-dihydrofuran-5-acetate + CO2 (R03470, EC 4.1.1.44). Catalysed by 4-carboxymuconolactone decarboxylase: HWI92_03440.
2,3-Dihydroxytoluene => 2-Hydroxy-6-keto-2,4-heptadienoate. 2,3-Dihydroxytoluene + Oxygen <=> 2-Hydroxy-6-keto-2,4-heptadienoate (R04089, EC 1.13.11.2). Catalysed by catechol 2,3-dioxygenase: HWI92_01460.
epsilon-Caprolactone => 6-Hydroxyhexanoic acid. epsilon-Caprolactone + H2O <=> 6-Hydroxyhexanoic acid (R03751, EC 3.1.1.17). Catalysed by gluconolactonase: HWI92_09085, HWI92_22835.
3-Vinylcatechol => 2-Hydroxy-6-oxoocta-2,4,7-trienoate. 3-Vinylcatechol + Oxygen <=> 2-Hydroxy-6-oxoocta-2,4,7-trienoate (R05404, EC 1.13.11.2). Catalysed by catechol 2,3-dioxygenase: HWI92_01460.
1-Hydroxymethylnaphthalene => 1-Naphthaldehyde. 1-Hydroxymethylnaphthalene + NAD+ <=> 1-Naphthaldehyde + NADH + H+ (R06917, EC 1.1.1.1). Catalysed by S-(hydroxymethyl)glutathione dehydrogenase / alcohol dehydrogenase: HWI92_02405.
(2-Naphthyl)methanol => 2-Naphthaldehyde. (2-Naphthyl)methanol + NAD+ <=> 2-Naphthaldehyde + NADH + H+ (R06927, EC 1.1.1.1). Catalysed by S-(hydroxymethyl)glutathione dehydrogenase / alcohol dehydrogenase: HWI92_02405.
